palmitate biosynthesis I (animals and fungi) in an organism or community that the file does not name
Subsystem of BPE_RA10 (Devlin-Moyer/macaw), a genome-scale metabolic model of an organism or community that the file does not name. It holds 14 reactions and 7 genes.

reaction | equation | compartment | EC | gene rule | PMID
(R)-3-hydroxyhexanoyl-[acyl-carrier-protein]:NADP+ oxidoreductase;(R)-3-hydroxyhexanoyl-[acp] reductase | 3-Oxohexanoyl-[acp] + NADPH + H+ => NADP+ + D-3-Hydroxyhexanoyl-[acp] | system | 2.3.1.86, 2.3.1.85, 1.1.1.100 | BP0859 | -
(3R)-3-hydroxyhexanoyl-[acyl-carrier protein] dehydratase;(R)-3-hydroxyhexanoyl-[acp] dehydratase;(R)3-hydroxyhexanoyl-[acp]-[acyl-carrier protein]hydro-lyase (trans-hex-2-enoyl-[acyl-carrier-protein]-forming) | D-3-Hydroxyhexanoyl-[acp] => (2E)-Hexenoyl-[acp] + H2O | system | 2.3.1.86, 2.3.1.85, 4.2.1.59 | BP1430 | -
acetoacetyl-[acyl-carrier-protein]:NADPH+ oxidoreductase;acetoacyl-[acp] reductase;3-oxoacyl-[acyl-carrier-protein] reductase;acetoacetyl-[acyl-carrier protein] reductase;acetoacetyl-[acp] reductase | Acetoacetyl-ACP + NADPH + H+ => Beta-3-hydroxybutyryl-ACPs + NADP+ | system | 2.3.1.86, 2.3.1.85, 1.1.1.100 | BP0859 or BP1132 or BP1222 or BP1785 or BP2441 or BP2726 | -
(R)-3-hydroxybutanoyl-[acp] dehydratase;3-hydroxyacyl-ACP dehydratase, mitochondrial;(R)-3-hydroxybutanoyl-[acyl-carrier protein] hydro-lyase;(3R)-3-hydroxybutanoyl-[acyl-carrier-protein] dehydrase;(3R)-3-hydroxybutanoyl-[acyl-carrier protein] dehydratase | Beta-3-hydroxybutyryl-ACPs => Crotonyl-ACPs + H2O | system | 2.3.1.86, 2.3.1.85, 4.2.1.59 | BP1430 | -
(R)-3-hydroxydodecanoyl-[acp] reductase;(R)-3-hydroxydodecanoyl-[acyl-carrier-protein]:NADP+ oxidoreductase | 3-oxododecanoyl-acp + NADPH + H+ => NADP+ + D-3-Hydroxydodecanoyl-[acp] | system | 2.3.1.86, 2.3.1.85, 1.1.1.100 | BP0859 | -
(R)-3-hydroxydodecanoyl-[acp] dehydratase;(R)3-hydroxydodecanoyl-[acp]-[acyl-carrier protein]hydro-lyase (trans-dodeca-2-enoyl-[acyl-carrier-protein]-forming);(3R)-3-hydroxydodecanoyl dehydratase;3-hydroxydodecanoyl-[acyl-carrier protein] dehydratase;(3R)-3-hydroxydodecanoyl-[acyl-carrier protein] dehydratase | D-3-Hydroxydodecanoyl-[acp] => (2E)-Dodecenoyl-[acp] + H2O | system | 2.3.1.86, 2.3.1.85, 4.2.1.59 | BP1430 | -
(R)-3-hydroxydecanoyl-[acp] reductase;(R)-3-hydroxydecanoyl-[acyl-carrier-protein]:NADP+ oxidoreductase | 3-oxodecanoyl-acp + NADPH + H+ => (R)-3-Hydroxydecanoyl-[acyl-carrier protein] + NADP+ | system | 2.3.1.86, 2.3.1.85, 1.1.1.100 | BP0859 | -
(R)-3-hydroxydecanoyl-[acp] dehydratase;(3R)-3-hydroxydecanoyl-[acp] dehydratase;(3R)-3-hydroxydecanoyl-[acyl-carrier protein] dehydratase;3-hydroxydecanoyl-[acyl-carrier-protein] dehydratase;(R)3-hydroxydecenoyl-[acp]-[acyl-carrier protein]hydro-lyase (trans-Delta2-decenoyl-[acyl-carrier-protein]-forming);3-hydroxydecanoyl-[acp] dehydrase | (R)-3-Hydroxydecanoyl-[acyl-carrier protein] => O-(S-2E-decenoylpantetheine-4'-phosphoryl)-L-serine residue + H2O | system | 2.3.1.86, 2.3.1.85, 4.2.1.59 | BP1430 | -
(R)-3-hydroxyoctanoyl-[acp] reductase;(R)-3-hydroxyoctanoyl-[acyl-carrier-protein]:NADP+ oxidoreductase | 3-oxooctanoyl-acp + NADPH + H+ => 3-Hydroxy-octanoyl-ACPs + NADP+ | system | 2.3.1.86, 2.3.1.85, 1.1.1.100 | BP0859 | -
3-hydroxyoctanoyl-[acp] dehydratase;(R)3-hydroxyoctanoyl-[acp]-[acyl-carrier protein]hydro-lyase (trans-oct-2-enoyl-[acyl-carrier-protein]-forming);(3R)-3-hydroxyoctanoyl-[acyl-carrier protein] dehydratase;3-hydroxyoctanoyl-[acyl-carrier-protein] dehydratase;(R)-3-hydroxyoctanoyl-[acp]dehydratase | 3-Hydroxy-octanoyl-ACPs => (2E)-Octenoyl-[acp] + H2O | system | 2.3.1.86, 2.3.1.85, 4.2.1.59 | BP1430 | -
(R)-3-hydroxymyristoyl-[acyl-carrier-protein]:NADP+ oxidoreductase;(R)-3-hydroxymyristoyl-[acp] reductase | 3-oxotetradecanoyl-acp + NADPH + H+ => NADP+ + HMA | system | 2.3.1.86, 2.3.1.85, 1.1.1.100 | BP0859 | -
(R)-3-hydroxymyristoyl-[acp] dehydratase;3-hydroxymyristoyl-[acyl-carrier protein] dehydratase;(R)3-hydroxymyristoyl-[acp]-[acyl-carrier protein]hydro-lyase (trans-tetradeca-2-enoyl-[acyl-carrier-protein]-forming);(3R)-3-hydroxymyristoyl-[acyl-carrier protein] dehydratase | HMA => (2E)-Tetradecenoyl-[acp] + H2O | system | 2.3.1.86, 2.3.1.85, 4.2.1.59 | BP1430 | -
(R)-3-hydroxypalmitoyl-[acyl-carrier-protein]:NADP+ oxidoreductase;(R)-3-hydroxypalmitoyl-[acp] reductase | 3-oxohexadecanoyl-acp + NADPH + H+ => NADP+ + O-(S-3R-hydroxyhexadecanoylpantetheine-4'-phosphoryl)-L-serine residue | system | 2.3.1.86, 2.3.1.85, 1.1.1.100 | BP0859 | -
(3R)-3-hydroxypalmitoyl-[acyl-carrier protein] dehydratase;3-hydroxypalmitoyl-[acp] dehydratase;3-hydroxypalmitoyl-ACP dehydratase;(R)-3-hydroxypalmitoyl-ACP dehydratase | O-(S-3R-hydroxyhexadecanoylpantetheine-4'-phosphoryl)-L-serine residue => (2E)-Hexadecenoyl-[acp] + H2O | system | 2.3.1.86, 2.3.1.85, 4.2.1.59 | BP1430 | 4881058